One subsystem of KBase model GCF_000175095.2, a genome-scale metabolic model of Nitrosomonas sp. AL212: 11 reactions and 13 genes.
The model file names no subsystems; reactions are grouped by the subsystem or pathway that their identifiers have in BiGG, VMH, KEGG or MetaCyc, so a group may be only a fragment of its pathway.

1. 5-Amino-2-oxopentanoate:2-oxoglutarate aminotransferase, EC 2.6.1.9
   2-Oxoglutarate + L-histidinol-phosphate <=> L-Glutamate + imidazole acetol-phosphate  (cytosol)
   Genes: NAL212_RS04775 and NAL212_RS03260
   KEGG R03243

2. 1-(5-phospho-D-ribosyl)-ATP:diphosphate phospho-alpha-D-ribosyl-transferase, EC 2.4.2.17
   ATP + PRPP => PPi + H+ + Phosphoribosyl-ATP  (cytosol)
   Genes: NAL212_RS06895 or NAL212_RS09940
   KEGG R01071

3. Phosphoribosyl-ATP pyrophosphohydrolase, EC 3.6.1.31
   H2O + Phosphoribosyl-ATP => PPi + 2 H+ + Phosphoribosyl-AMP  (cytosol)
   Genes: NAL212_RS03230 and NAL212_RS03235
   KEGG R04035

4. 1-(5-phospho-D-ribosyl)-AMP 1,6-hydrolase, EC 3.5.4.19
   H2O + Phosphoribosyl-AMP <=> phosphoribosylformiminoaicar-phosphate  (cytosol)
   Genes: NAL212_RS03230 and NAL212_RS03235
   KEGG R04037

5. N-(5'-Phospho-D-ribosylformimino)-5-amino-1- (5''-phospho-D-ribosyl)-4-imidazolecarboxamide ketol-isomerase, EC 5.3.1.16
   H+ + phosphoribosylformiminoaicar-phosphate <=> phosphoribulosylformimino-AICAR-phosphate  (cytosol)
   Genes: NAL212_RS03245
   KEGG R04640

6. Imidazole-glycerol-3-phosphate synthase, EC 2.4.2.-, 4.1.3.-, 4.3.2.10
   L-Glutamine + phosphoribulosylformimino-AICAR-phosphate => L-Glutamate + 2 H+ + D-erythro-imidazol-glycerol-phosphate + AICAR  (cytosol)
   Genes: NAL212_RS03250 and NAL212_RS03240
   KEGG R04558

7. D-erythro-1-(Imidazol-4-yl)glycerol 3-phosphate hydro-lyase, EC 4.2.1.19
   D-erythro-imidazol-glycerol-phosphate => H2O + imidazole acetol-phosphate  (cytosol)
   Genes: NAL212_RS03255
   KEGG R03457

8. L-Histidinol-phosphate phosphohydrolase, EC 3.1.3.15
   H2O + L-histidinol-phosphate => Phosphate + L-Histidinol  (cytosol)
   Genes: NAL212_RS14515
   KEGG R03013

9. L-Histidinol:NAD+ oxidoreductase, EC 1.1.1.23
   NAD + L-Histidinol <=> NADH + H+ + L-Histidinal  (cytosol)
   Genes: NAL212_RS06890
   KEGG R03012

10. L-Histidinal:NAD+ oxidoreductase, EC 1.1.1.23
   H2O + NAD + L-Histidinal => NADH + 2 H+ + L-Histidine  (cytosol)
   Genes: NAL212_RS06890
   KEGG R01163

11. Imidazole acetaldehyde:NAD+ oxidoreductase, EC 1.2.1.3
   H2O + NAD + Imidazole acetaldehyde => NADH + 2 H+ + 4-Imidazoleacetate  (cytosol)
   Genes: NAL212_RS12515
   KEGG R04065

Genes: NAL212_RS04775, NAL212_RS03260, NAL212_RS06895, NAL212_RS09940, NAL212_RS14515, NAL212_RS06890, NAL212_RS03230, NAL212_RS03235, NAL212_RS03245, NAL212_RS03250, NAL212_RS03240, NAL212_RS12515, NAL212_RS03255

Subsystem: Histidine metabolism